Cardiolipin Biosynthesis CL(22:5(4Z,7Z,10Z,13Z,16Z)/16:0/16:1(9Z)/16:1(9Z)) (SMP0682382)

Organism: Rattus norvegicus
Category: Metabolite Pathway / Metabolic
Propagated by homology from SMP0233856

Summary:
Cardiolipin (CL) is an important component of the inner mitochondrial membrane where it constitutes about 20% of the total lipid composition. It is essential for the optimal function of numerous enzymes that are involved in mitochondrial energy metabolism (Wikipedia). Cardiolipin biosynthesis occurs mainly in the mitochondria, but there also exists an alternative synthesis route for CDP-diacylglycerol that takes place in the endoplasmic reticulum. This second route may supplement this pathway. All membrane-localized enzymes are coloured dark green in the image. First, dihydroxyacetone phosphate (or glycerone phosphate) from glycolysis is used by the cytosolic enzyme glycerol-3-phosphate dehydrogenase [NAD(+)] to synthesize sn-glycerol 3-phosphate. Second, the mitochondrial outer membrane enzyme glycerol-3-phosphate acyltransferase esterifies an acyl-group to the sn-1 position of sn-glycerol 3-phosphate to form 1-acyl-sn-glycerol 3-phosphate (lysophosphatidic acid or LPA). Third, the enzyme 1-acyl-sn-glycerol-3-phosphate acyltransferase converts LPA into phosphatidic acid (PA or 1,2-diacyl-sn-glycerol 3-phosphate) by esterifying an acyl-group to the sn-2 position of the glycerol backbone. PA is then transferred to the inner mitochondrial membrane to continue cardiolipin synthesis. Fourth, magnesium-dependent phosphatidate cytidylyltransferase catalyzes the conversion of PA into CDP-diacylglycerol. Fifth, CDP-diacylglycerol--glycerol-3-phosphate 3-phosphatidyltransferase synthesizes phosphatidylglycerophosphate (PGP). Sixth, phosphatidylglycerophosphatase and protein-tyrosine phosphatase dephosphorylates PGP to form phosphatidylglycerol (PG). Last, cardiolipin synthase catalyzes the synthesis of cardiolipin by transferring a phosphatidyl group from a second CDP-diacylglycerol to PG. It requires a divalent metal cation cofactor.

References:
PMID 15057822, PMID 22673903, PMID 15489334, PMID 15632090